One subsystem of AGORA2 Acinetobacter junii CIP 107470, a genome-scale metabolic model of Acinetobacter junii CIP 107470, version 2.01: 12 reactions and 4 genes.

1. Cobinamide adenyltransferase, EC 2.5.1.17
   ATP + Cobinamide + proton <-> Adenosyl cobinamide + triphosphate(5-)  (cytosol)

2. Adenosyl cobinamide kinase, EC 2.7.1.156
   Adenosyl cobinamide + ATP -> Adenosyl cobinamide phosphate + ADP + proton  (cytosol)

3. Adenosyl cobinamide phosphate guanyltransferase, EC 2.7.1.156
   Adenosyl cobinamide phosphate + GTP + proton -> Adenosine-GDP-cobinamide + Diphosphate  (cytosol)

4. Adenosylcobalamin 5-phosphate synthase, EC 3.1.3.73
   Adenosine-GDP-cobinamide + N1-(alpha-D-ribosyl)-5,6-dimethylbenzimidazole -> Adenosylcobalamin + GMP + proton  (cytosol)
   Genes: 1217666.3.3211_37.peg

5. Oxygen Independent coproporphyrinogen-III oxidase, EC 1.3.99.22
   2 S-Adenosyl-L-methionine + Coproporphyrinogen III -> 2 Carbon dioxide + 2 5-Deoxyadenosine + 2 L-methionine + Protoporphyrinogen IX  (cytosol)

6. protoporphyrinogen oxidase (anaerobic), EC 1.3.3.4
   3 Fumarate + Protoporphyrinogen IX -> Protoporphyrin + 3 Succinate  (cytosol)

7. cob(I)yrinic acid a,c-diamide adenosyltransferase, EC 2.5.1.17
   ATP + Cob(I)yrinate a,c diamide + proton -> Adenosyl cobyrinate diamide + triphosphate(5-)  (cytosol)
   Genes: 1217666.3.809_30.peg

8. alpha-ribazole 5-phosphate phosphatase, EC 3.1.3.-
   N1-(5-Phospho-alpha-D-ribosyl)-5,6-dimethylbenzimidazole + Water -> hydrogenphosphate + N1-(alpha-D-ribosyl)-5,6-dimethylbenzimidazole  (cytosol)

9. S adenosyl L methionine uroporphyrinogen III C methyltransferase
   S-Adenosyl-L-methionine + Uroporphyrinogen III <-> S-Adenosyl-L-homocysteine + proton + Precorrin 1  (cytosol)
   Genes: F953_RS02725

10. S adenosyl L methionine precorrin 1 C methyltransferase
   S-Adenosyl-L-methionine + Precorrin 1 <-> S-Adenosyl-L-homocysteine + dihydrosirohydrochlorin  (cytosol)
   Genes: F953_RS02725

11. sirohydrochlorin dehydrogenase (NAD), EC 1.3.1.76, 2.1.1.107
   dihydrosirohydrochlorin + Nicotinamide adenine dinucleotide -> proton + Nicotinamide adenine dinucleotide - reduced + sirohydrochlorin  (cytosol)
   Genes: 1217666.3.610_1_2.peg or 1217666.3.610_1_2.peg

12. sirohydrochlorin ferrochelatase, EC 2.1.1.107, 1.3.1.76, 4.99.1.4
   Fe2+ + sirohydrochlorin -> 3 proton + Siroheme  (cytosol)
   Genes: F953_RS02725

Genes: 1217666.3.3211_37.peg, 1217666.3.809_30.peg, F953_RS02725, 1217666.3.610_1_2.peg

Subsystem: Vitamin B12 metabolism